One subsystem of HS_578T (SysBioChalmers/EnzymeConstrained_humanModels), a genome-scale metabolic model of Homo sapiens: 12 reactions and 10 genes.

1. Very-Long-Chain 3-Oxoacyl Coenzyme A Synthase, EC 2.3.1.199
   H+ + heptadecanoyl-CoA + malonyl-CoA → 3-oxononadecanoyl-CoA + CO2 + CoA  (cytosol)
   Genes: ELOVL5 or ELOVL1 or ELOVL4 or ELOVL6
   Evidence: PMID 10479480

2. Very-Long-Chain 3-Oxoacyl Coenzyme A Reductase, EC 1.1.1.330
   3-oxononadecanoyl-CoA + H+ + NADPH → 3-hydroxynonadecanoyl-CoA + NADP+  (cytosol)
   Genes: HSD17B12
   Evidence: PMID 10479480

3. Very-Long-Chain (3R)-3-Hydroxyacyl Coenzyme A Dehydratase, EC 4.2.1.134
   3-hydroxynonadecanoyl-CoA → (2E)-nonadecenoyl-CoA + H2O  (cytosol)
   Genes: HACD3 or HIGD2A or HACD1 or HACD2
   Evidence: PMID 10479480

4. Very-Long-Chain Enoyl Coenzyme A Reductase, EC 1.3.1.93
   (2E)-nonadecenoyl-CoA + H+ + NADPH → NADP+ + nonadecanoyl-CoA  (cytosol)
   Genes: TECR
   Evidence: PMID 10479480

5. Very-Long-Chain 3-Oxoacyl Coenzyme A Synthase, EC 2.3.1.199
   H+ + malonyl-CoA + nonadecanoyl-CoA → 3-oxoheneicosanoyl-CoA + CO2 + CoA  (cytosol)
   Genes: ELOVL5 or ELOVL1 or ELOVL4 or ELOVL6
   Evidence: PMID 10479480

6. Very-Long-Chain 3-Oxoacyl Coenzyme A Reductase, EC 1.1.1.330
   3-oxoheneicosanoyl-CoA + H+ + NADPH → 3-hydroxyheneicosanoyl-CoA + NADP+  (cytosol)
   Genes: HSD17B12
   Evidence: PMID 10479480

7. Very-Long-Chain (3R)-3-Hydroxyacyl Coenzyme A Dehydratase, EC 4.2.1.134
   3-hydroxyheneicosanoyl-CoA → (2E)-heneicosenoyl-CoA + H2O  (cytosol)
   Genes: HACD3 or HIGD2A or HACD1 or HACD2
   Evidence: PMID 10479480

8. Very-Long-Chain Enoyl Coenzyme A Reductase, EC 1.3.1.93
   (2E)-heneicosenoyl-CoA + H+ + NADPH → heneicosanoyl-CoA + NADP+  (cytosol)
   Genes: TECR
   Evidence: PMID 10479480

9. Very-Long-Chain 3-Oxoacyl Coenzyme A Synthase, EC 2.3.1.199
   H+ + heneicosanoyl-CoA + malonyl-CoA → 3-oxotricosanoyl-CoA + CO2 + CoA  (cytosol)
   Genes: ELOVL5 or ELOVL1 or ELOVL4 or ELOVL6
   Evidence: PMID 10479480

10. Very-Long-Chain 3-Oxoacyl Coenzyme A Reductase, EC 1.1.1.330
   3-oxotricosanoyl-CoA + H+ + NADPH → 3-hydroxytricosanoyl-CoA + NADP+  (cytosol)
   Genes: HSD17B12
   Evidence: PMID 10479480

11. Very-Long-Chain (3R)-3-Hydroxyacyl Coenzyme A Dehydratase, EC 4.2.1.134
   3-hydroxytricosanoyl-CoA → (2E)-tricosenoyl-CoA + H2O  (cytosol)
   Genes: HACD3 or HIGD2A or HACD1 or HACD2
   Evidence: PMID 10479480

12. Very-Long-Chain Enoyl Coenzyme A Reductase, EC 1.3.1.93
   (2E)-tricosenoyl-CoA + H+ + NADPH → NADP+ + tricosanoyl-CoA  (cytosol)
   Genes: TECR
   Evidence: PMID 10479480

Genes: ELOVL5, ELOVL1, ELOVL4, ELOVL6, HSD17B12, HACD3, HIGD2A, HACD1, HACD2, TECR

Subsystem: Fatty acid elongation (odd-chain)